One subsystem of AGORA2 Escherichia coli KTE94, a genome-scale metabolic model of Escherichia coli KTE94, version 2.01: 9 reactions and 19 genes.

- 3,4-Dihydroxymandelaldehyde + H+ + NADH <=> 3,4-Dihydroxyphenylethyleneglycol + NAD+ in the cytosol. 3, 4-Dihydroxyphenylethyleneglycol:NAD+ Oxidoreductase (EC 1.1.1.1), encoded by WP_001555771.1 or WGW_RS21445 or WGW_RS16825 or WP_001058819.1 or WGW_RS15850 or WGW_RS01195 or WGW_RS04805. Rhea 31150; KEGG R04880; MetaNetX MNXR94833.
- L-Arogenate + NAD+ <=> CO2 + NADH + L-tyrosine in the cytosol. Arogenate dehydrogenase (NAD+) (EC 1.3.1.43), encoded by 1169368.3.2919_10_23.peg. MetaNetX MNXR7251.
- S-Adenosyl-L-methionine + NADPH + L-tyrosine <=> 5-Deoxyadenosine + H+ + Iminoglycine + L-methionine + NADP+ + p-Cresol in the cytosol. 2-iminoacetate synthase, encoded by 1169368.3.4438.peg.
- 2-Oxoglutarate + L-tyrosine <=> 3-(4-hydroxyphenyl)pyruvate + L-glutamate in the cytosol. Tyrosine Transaminase (EC 2.6.1.1, 2.6.1.5, 2.6.1.57, 2.6.1.9), encoded by 1169368.3.1098_21.peg or 1169368.3.1195_21.peg or 1169368.3.2217_20.peg or 1169368.3.2978_21.peg or 1169368.3.4509_16.peg or 1169368.3.51_21.peg. KEGG R00734; MetaNetX MNXR105000.
- 3-(4-hydroxyphenyl)pyruvate + O2 => CO2 + homogentisate in the cytosol. 4-Hydroxyphenylpyruvate:Oxygen Oxidoreductase (EC 1.13.11.27), encoded by WGW_RS01495 or WGW_RS01495. Rhea 16192; KEGG R02521; MetaNetX MNXR94843.
- 2 3-(4-hydroxyphenyl)pyruvate + O2 => 2 4-hydroxyphenylacetate + 2 CO2 in the cytosol. 4-Hydroxyphenylpyruvate:oxygen oxidoreductase (decarboxylating), encoded by WP_000815367.1.
- Maleylpyruvate <=> 3-Fumarylpyruvate in the cytosol. 3-Maleylpyruvate cis-trans-isomerase, encoded by WP_000861334.1.
- NAD+ + Prephenate => 3-(4-hydroxyphenyl)pyruvate + CO2 + NADH in the cytosol. prephenate dehydrogenase (EC 1.3.1.12), encoded by 1169368.3.2919_10_23.peg. MetaNetX MNXR4402.
- NADP+ + Prephenate => 3-(4-hydroxyphenyl)pyruvate + CO2 + NADPH in the cytosol. PrephenateNADP+ oxidoreductase(decarboxylating) (EC 1.3.1.13), encoded by WGW_RS09935. MetaNetX MNXR4403.

Genes: 1169368.3.4438.peg, WP_001555771.1, WGW_RS21445, WGW_RS16825, WP_001058819.1, WGW_RS15850, WGW_RS01195, WGW_RS04805, WGW_RS01495, WP_000815367.1, 1169368.3.2919_10_23.peg, WP_000861334.1, WGW_RS09935, 1169368.3.1098_21.peg, 1169368.3.1195_21.peg, 1169368.3.2217_20.peg, 1169368.3.2978_21.peg, 1169368.3.4509_16.peg, 1169368.3.51_21.peg

Subsystem: Tyrosine metabolism